EMBL GEMs Anaerotruncus colihominis DSM 17241: 4 hydroxyphenylacetate catabolism
Organism: Anaerotruncus colihominis DSM 17241
4 reactions and 3 genes.
The model file names no subsystems; reactions are grouped by the subsystem or pathway that their identifiers have in BiGG, VMH, KEGG or MetaCyc, so a group may be only a fragment of its pathway.

1. 4 hydroxyphenylacetate 3 monooxygenase FADH2 (4HOXPACMOF), EC 1.14.14.9
   Flavin adenine dinucleotide reduced + O2 + 4-Hydroxyphenylacetate -> Flavin adenine dinucleotide oxidized + H2O + 3-4-Dihydroxyphenylacetate  (cytosol)

2. 3 4 dihydroxyphenylacetate 2 3 dioxygenase (DHPDO), EC 1.13.11.15
   O2 + 3-4-Dihydroxyphenylacetate -> H+ + 2-Hydroxy-5-carboxymethylmuconate-Semialdehyde  (cytosol)

3. 4 carboxy 2 hydroxymuconate 6 semialdehyde dehydrogenase (CMCMSAD), EC 1.2.1.60
   H2O + Nicotinamide adenine dinucleotide + 2-Hydroxy-5-carboxymethylmuconate-Semialdehyde -> 2 H+ + Nicotinamide adenine dinucleotide - reduced + 5-Carboxymethyl-2-hydroxymuconate  (cytosol)
   Genes: fba

4. 5 carboxy 2 oxohept 3 enedioate decarboxylation (OPTCCL)
   H+ + 5-Carboxy-2-oxohept-3-enedioate -> CO2 + 2-Hydroxyhepta-2-4-dienedioate  (cytosol)
   Genes: WP_006876789.1 or NQ528_RS07085